C_acetobutylicum (DriesClose/Validation-PaRMMoSaHN): m-cresol degradation
Organism: an organism or community that the file does not name
6 reactions and 4 genes.

reaction | equation | compartment | EC | gene rule | PMID
rxn01597_c0: cyclohexanol:NAD+ oxidoreductase | H+ + NADH + Cyclohexanone <=> NAD + Hexalin | cytosol | 1.1.1.245 | BCPNCO_18240 | -
rxn01902_c0: Phenylethylalcohol:NAD+ oxidoreductase | NAD + 2-phenylethanol <=> H+ + NADH + alpha-Tolualdehyde | cytosol | 1.1.1.1 | BCPNCO_17245 or BCPNCO_19285 or BCPNCO_19935 | -
rxn02996_c0: 4-Hydroxyphenylethanol:NAD+ oxidoreductase | NAD + Tyrosol <=> H+ + NADH + 4-Hydroxyphenylacetaldehyde | cytosol | 1.1.1.1 | BCPNCO_17245 or BCPNCO_19285 or BCPNCO_19935 | -
rxn03601_c0: p-Methylbenzaldehyde:NADP+ oxidoreductase | H2O + NADP + p-Tolualdehyde <=> 2 H+ + NADPH + Toluate | cytosol | 1.2.1.28 | - | -
rxn03934_c0: rxn03934 | H2O + NADP + o-Tolualdehyde <=> 2 H+ + NADPH + o-Toluate | cytosol | 1.2.1.28 | - | -
rxn03935_c0: rxn03935 | H2O + NADP + m-Tolualdehyde <=> 2 H+ + NADPH + m-toluate | cytosol | 1.2.1.28 | - | -

Genes: BCPNCO_18240, BCPNCO_17245, BCPNCO_19285, BCPNCO_19935